One subsystem of SRR9205994.asm1 (Gibbons-Lab/2021_microbiome_course_data), a genome-scale metabolic model of an organism or community that the file does not name: 146 reactions and 72 genes.
The model file names no subsystems; reactions are grouped by the subsystem or pathway that their identifiers have in BiGG, VMH, KEGG or MetaCyc, so a group may be only a fragment of its pathway.

1. 2 Phosphoglycolate transport inout via proton symport
   2-Phosphoglycolate [extracellular space] + H+ [extracellular space] <-> 2-Phosphoglycolate [cytosol] + H+ [cytosol]

2. 3GMP transport via diffusion (extracellular to cytoplasm)
   Guanosine 3 phosphate [extracellular space] <-> Guanosine 3 phosphate [cytosol]

3. MNXR68734
   4-Hydroxy-benzyl alcohol [extracellular space] <-> 4-Hydroxy-benzyl alcohol [cytosol]

4. Trans-4-Hydroxy-L-proline transport (transport mechanism unknown - evidence from biolog data)
   Trans 4 Hydroxy L proline [extracellular space] <-> Trans 4 Hydroxy L proline [cytosol]

5. 5-Dehydro-D-gluconate transport (transport mechanism unknown - evidence from biolog data)
   5-Dehydro-D-gluconate [extracellular space] <-> 5-Dehydro-D-gluconate [cytosol]

6. 5 Methylthio D ribose transport inout via proton symport
   5-Methylthio-D-ribose [extracellular space] + H+ [extracellular space] -> 5-Methylthio-D-ribose [cytosol] + H+ [cytosol]

7. N-Acetyl-D-glucosamine transport via PEP:Pyr PTS
   N-Acetyl-D-glucosamine [extracellular space] + Phosphoenolpyruvate [cytosol] -> N-Acetyl-D-glucosamine 6-phosphate [cytosol] + Pyruvate [cytosol]
   Genes: k141_98_31

8. Galactose transport via PTS
   D-Galactose [extracellular space] + Phosphoenolpyruvate [cytosol] <-> D-Galactose 6-phosphate [cytosol] + Pyruvate [cytosol]
   Genes: k141_98_31

9. L-alanine transport via ABC system
   L-Alanine [extracellular space] + ATP [cytosol] + H2O [cytosol] -> ADP [cytosol] + L-Alanine [cytosol] + H+ [cytosol] + Phosphate [cytosol]
   Genes: k141_107_26 or k141_111_281 or k141_111_282 or k141_37_104 or k141_3_106

10. ARBT6Pt
   Arbutin 6-phosphate [extracellular space] <-> Arbutin 6-phosphate [cytosol]

11. Arbutin transport via PEPPyr PTS
   Arbutin [extracellular space] + Phosphoenolpyruvate [cytosol] -> Arbutin 6-phosphate [cytosol] + Pyruvate [cytosol]
   Genes: k141_98_31

12. L-arabinose transport via proton symport
   L-Arabinose [extracellular space] + H+ [extracellular space] -> L-Arabinose [cytosol] + H+ [cytosol]
   Genes: k141_3_176

13. L-ascorbate transport via PEP:Pyr PTS
   L-Ascorbate [extracellular space] + Phosphoenolpyruvate [cytosol] -> L-ascorbate-6-phosphate [cytosol] + Pyruvate [cytosol]
   Genes: k141_98_31

14. L-aspartate transport via ABC system, EC 3.6.3.21
   L-Aspartate [extracellular space] + ATP [cytosol] + H2O [cytosol] -> ADP [cytosol] + L-Aspartate [cytosol] + H+ [cytosol] + Phosphate [cytosol]
   Genes: k141_107_26 or k141_111_281 or k141_111_282 or k141_3_106 or (k141_111_281 and k141_111_282)

15. Biotin ABC transporter
   ATP [cytosol] + Biotin [extracellular space] + H2O [cytosol] -> ADP [cytosol] + Biotin [cytosol] + H+ [cytosol] + Phosphate [cytosol]
   Genes: k141_26_58 and k141_3_106

16. Calcium efflux  via ABC system, EC 3.6.3.8
   ATP [cytosol] + Calcium [cytosol] + H2O [cytosol] -> ADP [cytosol] + Calcium [extracellular space] + H+ [cytosol] + Phosphate [cytosol]
   Genes: k141_101_40

17. Cytochrome c peroxidase
   2 Ferrocytochrome c C42H53FeN8O6S2 [cytosol] + Hydrogen peroxide [periplasm] -> 2 Ferricytochrome c C42H52FeN8O6S2 [cytosol] + 2 H2O [periplasm]
   Genes: k141_58_54

18. Cadmium transport out via ABC system, EC 3.6.3.3, 3.6.3.46
   ATP [cytosol] + Cadmium [cytosol] + H2O [cytosol] -> ADP [cytosol] + Cadmium [extracellular space] + H+ [cytosol] + Phosphate [cytosol]
   Genes: k141_58_58 or k141_98_114

19. Cellobiose transport via ATP transporter
   ATP [cytosol] + Cellobiose [extracellular space] + H2O [cytosol] -> ADP [cytosol] + Cellobiose [cytosol] + H+ [cytosol] + Phosphate [cytosol]
   Genes: k141_111_39

20. Choline transport via ABC system
   ATP [cytosol] + Choline [extracellular space] + H2O [cytosol] -> ADP [cytosol] + Choline [cytosol] + H+ [cytosol] + Phosphate [cytosol]
   Genes: k141_37_104 or k141_94_81

21. Choline sulfate transport in via ABC system
   ATP [cytosol] + Choline sulfate [extracellular space] + H2O [cytosol] -> ADP [cytosol] + Choline sulfate [cytosol] + H+ [cytosol] + Phosphate [cytosol]
   Genes: k141_94_81

22. COAt
   Coenzyme A [extracellular space] <-> Coenzyme A [cytosol]

23. L-carnitine transport via ABC system
   ATP [cytosol] + L-Carnitine [extracellular space] + H2O [cytosol] -> ADP [cytosol] + L-Carnitine [cytosol] + H+ [cytosol] + Phosphate [cytosol]
   Genes: k141_94_81

24. Cytosine transport in via proton symport
   Cytosine [extracellular space] + H+ [extracellular space] -> Cytosine [cytosol] + H+ [cytosol]

25. L-cysteine transport via ABC system, EC 3.6.3.21
   ATP [cytosol] + L-Cysteine [extracellular space] + H2O [cytosol] -> ADP [cytosol] + L-Cysteine [cytosol] + H+ [cytosol] + Phosphate [cytosol]
   Genes: k141_107_26 or k141_111_281 or k141_111_282 or k141_3_106 or (k141_111_281 and k141_40_116)

26. Major Facilitator(MFS) TCDB:2.A.1.14.6
   Chloride [extracellular space] <-> Chloride [cytosol]
   Genes: k141_3_227 or k141_98_313

27. D-alanine transport via proton symport
   D-Alanine [extracellular space] + H+ [extracellular space] -> D-Alanine [cytosol] + H+ [cytosol]
   Genes: k141_40_5

28. Dodecanoate transport via proton symport
   Dodecanoate (n-C12:0) [periplasm] + H+ [periplasm] -> Dodecanoate (n-C12:0) [cytosol] + H+ [cytosol]

29. Dipeptide transport via ABC system  ala asp
   Ala L asp L [extracellular space] + ATP [cytosol] + H2O [cytosol] -> ADP [cytosol] + Ala L asp L [cytosol] + H+ [cytosol] + Phosphate [cytosol]
   Genes: k141_111_127 or (k141_3_262 and k141_40_160 and k141_40_161 and k141_40_162)

30. Dipeptide transport via ABC system  gly glu
   ATP [cytosol] + Gly glu L [extracellular space] + H2O [cytosol] -> ADP [cytosol] + Gly glu L [cytosol] + H+ [cytosol] + Phosphate [cytosol]
   Genes: k141_111_127 or (k141_3_262 and k141_40_160 and k141_40_161 and k141_40_162)

31. Dipeptide transport via ABC system  met ala
   ATP [cytosol] + H2O [cytosol] + Met L ala L C8H16N2O3S [extracellular space] -> ADP [cytosol] + H+ [cytosol] + Met L ala L C8H16N2O3S [cytosol] + Phosphate [cytosol]
   Genes: k141_111_127 or (k141_3_262 and k141_40_160 and k141_40_161 and k141_40_162)

32. Dipeptide transport via ABC system  gly asp
   ATP [cytosol] + Gly asp L [extracellular space] + H2O [cytosol] -> ADP [cytosol] + Gly asp L [cytosol] + H+ [cytosol] + Phosphate [cytosol]
   Genes: k141_111_127 or (k141_3_262 and k141_40_160 and k141_40_161 and k141_40_162)

33. Dipeptide transport via ABC system  gly pro L
   ATP [cytosol] + Gly pro L C7H12N2O3 [extracellular space] + H2O [cytosol] -> ADP [cytosol] + Gly pro L C7H12N2O3 [cytosol] + H+ [cytosol] + Phosphate [cytosol]
   Genes: k141_111_127 or (k141_3_262 and k141_40_160 and k141_40_161 and k141_40_162)

34. Dipeptide transport via ABC system  cgly
   ATP [cytosol] + Cys Gly [extracellular space] + H2O [cytosol] -> ADP [cytosol] + Cys Gly [cytosol] + H+ [cytosol] + Phosphate [cytosol]
   Genes: k141_111_127 or (k141_3_262 and k141_40_160 and k141_40_161 and k141_40_162)

35. Dipeptide transport via ABC system  ala glu
   Ala L glu L [extracellular space] + ATP [cytosol] + H2O [cytosol] -> ADP [cytosol] + Ala L glu L [cytosol] + H+ [cytosol] + Phosphate [cytosol]
   Genes: k141_111_127 or (k141_3_262 and k141_40_160 and k141_40_161 and k141_40_162)

36. Dipeptide transport via ABC system  gly asn
   ATP [cytosol] + Gly asn L [extracellular space] + H2O [cytosol] -> ADP [cytosol] + Gly asn L [cytosol] + H+ [cytosol] + Phosphate [cytosol]
   Genes: k141_111_127 or (k141_3_262 and k141_40_160 and k141_40_161 and k141_40_162)

37. 5-Deoxy-D-ribose transport by diffusion
   5'-deoxyribose [cytosol] -> 5'-deoxyribose [extracellular space]

38. D-serine transport via proton symport
   H+ [extracellular space] + D-Serine [extracellular space] -> H+ [cytosol] + D-Serine [cytosol]
   Genes: k141_40_5

39. 1-deoxy-d-xyluose transport
   1-deoxy-D-xylulose [extracellular space] <-> 1-deoxy-D-xylulose [periplasm]

40. Iron (II) transport via ABC system
   ATP [cytosol] + Fe2+ [extracellular space] + H2O [cytosol] -> ADP [cytosol] + Fe2+ [cytosol] + H+ [cytosol] + Phosphate [cytosol]
   Genes: k141_58_51 or k141_98_197 or k141_98_198 or k141_98_199 or k141_98_200 or (k141_58_51 and k141_58_52) or (k141_98_198 and k141_98_200)

41. Iron (III) transport via ABC system, EC 3.6.3.30
   ATP [cytosol] + Iron (Fe3+) [extracellular space] + H2O [cytosol] -> ADP [cytosol] + Iron (Fe3+) [cytosol] + H+ [cytosol] + Phosphate [cytosol]
   Genes: k141_26_37 or k141_26_58 or k141_32_18 or k141_40_26 or k141_94_40

42. Iron  III  dicitrate transport via ABC system
   ATP [cytosol] + 2 Citrate [extracellular space] + Iron (Fe3+) [extracellular space] + H2O [cytosol] -> ADP [cytosol] + 2 Citrate [cytosol] + Iron (Fe3+) [cytosol] + H+ [cytosol] + Phosphate [cytosol]
   Genes: k141_26_37

43. D-fructose transport via PEP:Pyr PTS
   D-Fructose [extracellular space] + Phosphoenolpyruvate [cytosol] -> D-Fructose 1-phosphate [cytosol] + Pyruvate [cytosol]
   Genes: k141_98_31 or k141_98_312

44. L-Fucose transport (transport mechanism unknown - evidence from biolog data)
   L-Fucose [extracellular space] <-> L-Fucose [cytosol]

45. Galactomannan transport via ABC system
   ATP [cytosol] + Galactomannan(n=4 repeat units mannose, alpha-1,4 man) [extracellular space] + H2O [cytosol] -> ADP [cytosol] + Galactomannan(n=4 repeat units mannose, alpha-1,4 man) [cytosol] + H+ [cytosol] + Phosphate [cytosol]
   Genes: k141_3_262 and k141_40_162 and k141_98_124

46. Galactomannan transport via ABC system
   ATP [cytosol] + Galactomannan(n=6 repeat units mannose, alpha-1,4 man) [extracellular space] + H2O [cytosol] -> ADP [cytosol] + Galactomannan(n=6 repeat units mannose, alpha-1,4 man) [cytosol] + H+ [cytosol] + Phosphate [cytosol]
   Genes: k141_3_262 and k141_40_162 and k141_98_124

47. Galactitol transport via PEP:Pyr PTS
   Galactitol [extracellular space] + Phosphoenolpyruvate [cytosol] -> Galactitol 1-phosphate [cytosol] + Pyruvate [cytosol]
   Genes: k141_98_31

48. D galactose transport in via proton symport
   D-Galactose [extracellular space] + H+ [extracellular space] -> D-Galactose [cytosol] + H+ [cytosol]
   Genes: k141_3_176

49. D-glucosamine transport via PEP:Pyr PTS
   D-Glucosamine [extracellular space] + Phosphoenolpyruvate [cytosol] -> D-Glucosamine 6-phosphate [cytosol] + Pyruvate [cytosol]
   Genes: k141_98_31

50. D-glucose transport via PEP:Pyr PTS
   D-Glucose [extracellular space] + Phosphoenolpyruvate [cytosol] -> D-Glucose 6-phosphate [cytosol] + Pyruvate [cytosol]
   Genes: k141_98_31

51. L-glutamine transport via ABC system, EC 3.6.3.21
   ATP [cytosol] + L-Glutamine [extracellular space] + H2O [cytosol] -> ADP [cytosol] + L-Glutamine [cytosol] + H+ [cytosol] + Phosphate [cytosol]
   Genes: k141_107_26 or k141_111_281 or k141_111_282 or k141_3_106 or k141_3_192 or (k141_111_281 and k141_111_282) or (k141_111_281 and k141_26_27)

52. L-glutamate transport via ABC system, EC 3.6.3.21
   ATP [cytosol] + L-Glutamate [extracellular space] + H2O [cytosol] -> ADP [cytosol] + L-Glutamate [cytosol] + H+ [cytosol] + Phosphate [cytosol]
   Genes: k141_107_26 or k141_111_281 or k141_111_282 or k141_3_106 or (k141_111_281 and k141_111_282)

53. Glycine betaine transport via ABC system
   ATP [cytosol] + Glycine betaine [extracellular space] + H2O [cytosol] -> ADP [cytosol] + Glycine betaine [cytosol] + H+ [cytosol] + Phosphate [cytosol]
   Genes: k141_37_104 or k141_40_178 or k141_94_81

54. Glycine transport via ABC system
   ATP [cytosol] + Glycine [periplasm] + H2O [cytosol] -> ADP [cytosol] + Glycine [cytosol] + H+ [cytosol] + Phosphate [cytosol]
   Genes: k141_111_282 or k141_37_104

55. Glutathione transport
   ATP [cytosol] + Reduced glutathione [extracellular space] + H2O [cytosol] -> ADP [cytosol] + Reduced glutathione [cytosol] + H+ [cytosol] + Phosphate [cytosol]
   Genes: k141_40_160 or (k141_111_281 and k141_111_282) or (k141_111_281 and k141_40_116) or (k141_3_262 and k141_98_128)

56. H2s transport (diffusion)
   Hydrogen sulfide [cytosol] <-> Hydrogen sulfide [extracellular space]
   Genes: none (spontaneous)

57. Hexadecanoate transport via proton symport
   H+ [periplasm] + Hexadecanoate (n-C16:0) [periplasm] -> H+ [cytosol] + Hexadecanoate (n-C16:0) [cytosol]

58. Heme transport via ABC system, EC 3.6.3.41
   ATP [cytosol] + H2O [cytosol] + Protoheme [extracellular space] -> ADP [cytosol] + H+ [cytosol] + Protoheme [cytosol] + Phosphate [cytosol]
   Genes: k141_98_200

59. L-histidine transport via ABC system, EC 3.6.3.21
   ATP [cytosol] + H2O [cytosol] + L-Histidine [extracellular space] -> ADP [cytosol] + H+ [cytosol] + L-Histidine [cytosol] + Phosphate [cytosol]
   Genes: k141_107_26 or k141_111_281 or k141_111_282 or k141_3_106

60. Hydroxymethl pyrimidine phosphate ABC transport
   4-Amino-5-hydroxymethyl-2-methylpyrimidine [extracellular space] + ATP [cytosol] + H2O [cytosol] -> 4-Amino-5-hydroxymethyl-2-methylpyrimidine [cytosol] + ADP [cytosol] + H+ [cytosol] + Phosphate [cytosol]
   Genes: k141_26_58

61. Na+/succinate symporter
   Sodium [extracellular space] + Succinate [extracellular space] -> Sodium [cytosol] + Succinate [cytosol]
   Genes: k141_101_43

62. Ydroxyphenylacetate transport in via proton symporter
   4-Hydroxyphenylacetate [extracellular space] + H+ [extracellular space] -> 4-Hydroxyphenylacetate [cytosol] + H+ [cytosol]

63. L-isoleucine transport via ABC system
   ATP [cytosol] + H2O [cytosol] + L-Isoleucine [extracellular space] -> ADP [cytosol] + H+ [cytosol] + L-Isoleucine [cytosol] + Phosphate [cytosol]
   Genes: k141_107_26 or k141_111_281 or k141_111_282 or k141_37_104 or k141_3_106

64. Myo-Inositol transport (transport mechanism unknown - evidence from biolog data)
   Myo-Inositol [extracellular space] <-> Myo-Inositol [cytosol]

65. Inositol transport in via ABC transport
   ATP [cytosol] + H2O [cytosol] + Myo-Inositol [extracellular space] -> ADP [cytosol] + H+ [cytosol] + Myo-Inositol [cytosol] + Phosphate [cytosol]
   Genes: k141_32_18

66. Lactose transport via ABC system (import)
   ATP [cytosol] + H2O [cytosol] + Lactose [extracellular space] -> ADP [cytosol] + H+ [cytosol] + Lactose [cytosol] + Phosphate [cytosol]

67. Cysteate transport via ABC system
   L-Cysteate [extracellular space] + ATP [cytosol] + H2O [cytosol] -> L-Cysteate [cytosol] + ADP [cytosol] + H+ [cytosol] + Phosphate [cytosol]
   Genes: k141_3_187

68. L-leucine transport via ABC system
   ATP [cytosol] + H2O [cytosol] + L-Leucine [extracellular space] -> ADP [cytosol] + H+ [cytosol] + L-Leucine [cytosol] + Phosphate [cytosol]
   Genes: k141_107_26 or k141_111_281 or k141_111_282 or k141_37_104 or k141_3_106

69. L-leucine transport in via sodium symport
   L-Leucine [periplasm] + Sodium [periplasm] <-> L-Leucine [cytosol] + Sodium [cytosol]

70. Maltose transport via PEP:Pyr PTS
   Maltose [extracellular space] + Phosphoenolpyruvate [cytosol] -> Maltose 6'-phosphate [cytosol] + Pyruvate [cytosol]
   Genes: k141_98_31

71. D-Malate transport (transport mechanism unknown - evidence from biolog data)
   D-Malate [extracellular space] <-> D-Malate [cytosol]

72. Namalate symporter
   L-Malate [extracellular space] + Sodium [extracellular space] -> L-Malate [cytosol] + Sodium [cytosol]
   Genes: k141_101_43

73. D-mannose transport via PEP:Pyr PTS
   D-Mannose [extracellular space] + Phosphoenolpyruvate [cytosol] -> D-Mannose 6-phosphate [cytosol] + Pyruvate [cytosol]
   Genes: k141_98_31

74. Melibiose transport (transport mechanism unknown - evidence from biolog data)
   Melibiose [extracellular space] <-> Melibiose [cytosol]

75. L methionine R oxide transport via ABC system
   ATP [cytosol] + H2O [cytosol] + L methionine R oxide [extracellular space] -> ADP [cytosol] + H+ [cytosol] + L methionine R oxide [cytosol] + Phosphate [cytosol]
   Genes: k141_40_178 or (k141_111_281 and k141_40_178)

76. L methionine S oxide transport via ABC system
   ATP [cytosol] + H2O [cytosol] + L Methionine S oxide [extracellular space] -> ADP [cytosol] + H+ [cytosol] + L Methionine S oxide [cytosol] + Phosphate [cytosol]
   Genes: k141_40_178 or (k141_111_281 and k141_40_178)

77. L-methionine transport via ABC system
   ATP [cytosol] + H2O [cytosol] + L-Methionine [extracellular space] -> ADP [cytosol] + H+ [cytosol] + L-Methionine [cytosol] + Phosphate [cytosol]
   Genes: k141_107_26 or k141_111_281 or k141_111_282 or k141_3_106 or k141_40_116 or k141_40_178 or (k141_111_281 and k141_40_178)

78. Na+/fumarate symporter
   Fumarate [extracellular space] + Sodium [extracellular space] -> Fumarate [cytosol] + Sodium [cytosol]
   Genes: k141_101_43

79. Magnesium transport in/out via permease (no H+)
   Magnesium [cytosol] <-> Magnesium [extracellular space]
   Genes: k141_26_64 or k141_37_139

80. D-Mannitol 1-phosphate transport (transport mechanism unknown - evidence from biolog data)
   D-Mannitol 1-phosphate [extracellular space] <-> D-Mannitol 1-phosphate [cytosol]

81. Mannitol transport via PEP:Pyr PTS
   D-Mannitol [extracellular space] + Phosphoenolpyruvate [cytosol] -> D-Mannitol 1-phosphate [cytosol] + Pyruvate [cytosol]
   Genes: k141_98_31

82. Manganese transport via ABC system, EC 3.6.3.35
   ATP [cytosol] + H2O [cytosol] + Manganese [extracellular space] -> ADP [cytosol] + H+ [cytosol] + Manganese [cytosol] + Phosphate [cytosol]
   Genes: k141_40_26 or k141_99_28 or (k141_40_26 and k141_40_27)

83. Methanesulfonate transport via ABC system
   ATP [cytosol] + H2O [cytosol] + Methanesulfonate [extracellular space] -> ADP [cytosol] + H+ [cytosol] + Methanesulfonate [cytosol] + Phosphate [cytosol]
   Genes: k141_3_187

84. Potassium/sodium symport system (periplasm)
   Potassium [periplasm] + Sodium [periplasm] -> Potassium [cytosol] + Sodium [cytosol]
   Genes: k141_37_237

85. Potassium transport via uniport (facilitated diffusion)
   Potassium [extracellular space] <-> Potassium [cytosol]
   Genes: k141_101_57

86. NAKtr
   Potassium [cytosol] + Sodium [extracellular space] -> Potassium [extracellular space] + Sodium [cytosol]
   Genes: k141_37_140

87. Potassium ABC transporter, EC 3.6.3.10, 3.6.3.12
   ATP [cytosol] + H2O [cytosol] + Potassium [extracellular space] -> ADP [cytosol] + H+ [cytosol] + Potassium [cytosol] + Phosphate [cytosol]
   Genes: k141_26_8 or k141_26_9 or (k141_26_10 and k141_26_8 and k141_26_9) or (k141_26_10 and k141_37_260 and k141_37_261)

88. Sodium proton antiporter (H:NA is 2)
   2 H+ [extracellular space] + Sodium [cytosol] -> 2 H+ [cytosol] + Sodium [extracellular space]
   Genes: k141_111_119 or k141_48_38

89. Octadecanoate transport via proton symport
   H+ [periplasm] + Octadecanoate (n-C18:0) [periplasm] -> H+ [cytosol] + Octadecanoate (n-C18:0) [cytosol]

90. Octadecenoate transport via proton symport
   H+ [periplasm] + Octadecenoate (n-C18:1) [periplasm] -> H+ [cytosol] + Octadecenoate (n-C18:1) [cytosol]

91. L phenylalanine reversible transport via proton symport
   H+ [extracellular space] + L-Phenylalanine [extracellular space] -> H+ [cytosol] + L-Phenylalanine [cytosol]
   Genes: k141_37_146

92. PIMEtr
   Pimelate [extracellular space] -> Pimelate [cytosol]

93. Phosphate transport via ABC system, EC 3.6.3.27
   ATP [cytosol] + H2O [cytosol] + Phosphate [extracellular space] -> ADP [cytosol] + H+ [cytosol] + 2 Phosphate [cytosol]
   Genes: k141_94_69 or k141_94_71 or k141_94_72 or k141_94_73 or (k141_94_72 and k141_94_73) or (k141_94_69 and k141_94_71 and k141_94_72) or (k141_94_69 and k141_94_72 and k141_94_73) or (k141_94_71 and k141_94_72 and k141_94_73)

94. Inorganic diphosphatase (sodium translocation)
   H2O [cytosol] + Sodium [cytosol] + Diphosphate [cytosol] -> H+ [cytosol] + Sodium [extracellular space] + 2 Phosphate [cytosol]
   Genes: k141_111_201

95. Propanoyl phosphate transport (transport mechanism unknown - evidence from biolog data)
   Propanoyl phosphate [extracellular space] <-> Propanoyl phosphate [cytosol]

96. Diphosphate transport in via ABC system
   ATP [cytosol] + H2O [cytosol] + Diphosphate [extracellular space] -> ADP [cytosol] + H+ [cytosol] + Phosphate [cytosol] + Diphosphate [cytosol]
   Genes: k141_94_69 and k141_94_72 and k141_94_73

97. Tripeptide Opp3 transport
   ATP [cytosol] + H2O [cytosol] + Proline-histidine-glutamine tripeptide [extracellular space] -> ADP [cytosol] + H+ [cytosol] + Phosphate [cytosol] + Proline-histidine-glutamine tripeptide [cytosol]
   Genes: k141_3_262 and k141_40_160 and k141_40_161 and k141_98_124

98. L-proline transport via ABC system
   ATP [cytosol] + H2O [cytosol] + L-Proline [extracellular space] -> ADP [cytosol] + H+ [cytosol] + Phosphate [cytosol] + L-Proline [cytosol]
   Genes: k141_107_26 or k141_111_281 or k141_111_282 or k141_3_106

99. Putrescine transport via ABC system, EC 3.6.3.31
   ATP [cytosol] + H2O [cytosol] + Putrescine [extracellular space] -> ADP [cytosol] + H+ [cytosol] + Phosphate [cytosol] + Putrescine [cytosol]
   Genes: k141_32_18 or k141_3_233 or k141_3_236 or k141_3_259 or k141_94_80

100. Agmatine/putrescine antiporter (periplasm)
   Agmatine [periplasm] + Putrescine [cytosol] <-> Agmatine [cytosol] + Putrescine [periplasm]

101. Raffinose transport in via proton symport
   H+ [extracellular space] + Raffinose [extracellular space] -> H+ [cytosol] + Raffinose [cytosol]

102. Riboflavin transport in via proton symport
   H+ [extracellular space] + Riboflavin C17H20N4O6 [extracellular space] -> H+ [cytosol] + Riboflavin C17H20N4O6 [cytosol]
   Genes: k141_26_58 and k141_3_106

103. D-ribose transport via ABC system, EC 3.6.3.17
   ATP [cytosol] + H2O [cytosol] + D-Ribose [extracellular space] -> ADP [cytosol] + H+ [cytosol] + Phosphate [cytosol] + D-Ribose [cytosol]
   Genes: k141_3_106

104. L-Rhamnose transport (transport mechanism unknown - evidence from biolog data)
   L-Rhamnose [extracellular space] <-> L-Rhamnose [cytosol]

105. L-rhamnose transport (ATP-dependent)
   ATP [cytosol] + H2O [cytosol] + L-Rhamnose [extracellular space] -> ADP [cytosol] + H+ [cytosol] + Phosphate [cytosol] + L-Rhamnose [cytosol]
   Genes: k141_40_160 and k141_98_124 and k141_98_125 and k141_98_128

106. Tripeptide transport
   ATP [cytosol] + H2O [cytosol] + Serine-glutamine-glycine tripeptide [extracellular space] -> ADP [cytosol] + H+ [cytosol] + Phosphate [cytosol] + Serine-glutamine-glycine tripeptide [cytosol]
   Genes: k141_111_127 or (k141_3_262 and k141_40_160 and k141_40_161 and k141_98_124)

107. L-serine transport via ABC system (periplasm)
   ATP [cytosol] + H2O [cytosol] + L-Serine [periplasm] -> ADP [cytosol] + H+ [cytosol] + Phosphate [cytosol] + L-Serine [cytosol]
   Genes: k141_37_104

108. SKMt2
   H+ [extracellular space] + Shikimate [extracellular space] -> H+ [cytosol] + Shikimate [cytosol]

109. Siderophore Mediated Iron Acquisition: Staphyloferrin A transport via ABC
   ATP [cytosol] + H2O [cytosol] + Iron bound extracellular staphyloferrin B [extracellular space] -> ADP [cytosol] + Fe2+ [cytosol] + H+ [cytosol] + Phosphate [cytosol] + Staphyloferrin B [cytosol]
   Genes: k141_98_198

110. STFRNBt
   Staphyloferrin B [cytosol] -> Staphyloferrin B [extracellular space]

111. Siderophore Mediated Iron Acquisition: Staphyloferrin B transport via ABC
   ATP [cytosol] + H2O [cytosol] + Iron bound extracellular staphyloferrin A [extracellular space] -> ADP [cytosol] + Fe2+ [cytosol] + H+ [cytosol] + Phosphate [cytosol] + Staphyloferrin A [cytosol]
   Genes: k141_98_198 and k141_98_200

112. Siderophore Mediated Iron Acquisition: Staphyloferrin A export
   ATP [cytosol] + H2O [cytosol] + Staphyloferrin A [cytosol] -> ADP [cytosol] + H+ [cytosol] + Phosphate [cytosol] + Staphyloferrin A [extracellular space]
   Genes: k141_98_198

113. Sulfate transport in via proton symport
   H+ [extracellular space] + Sulfate [extracellular space] -> H+ [cytosol] + Sulfate [cytosol]
   Genes: k141_32_150 or k141_98_154

114. Spermidine transport via ABC system, EC 3.6.3.31
   ATP [cytosol] + H2O [cytosol] + Spermidine [extracellular space] -> ADP [cytosol] + H+ [cytosol] + Phosphate [cytosol] + Spermidine [cytosol]
   Genes: k141_32_18 or k141_3_236

115. Sucrose ABC transporter (periplasm)
   ATP [cytosol] + H2O [cytosol] + Sucrose [periplasm] -> ADP [cytosol] + H+ [cytosol] + Phosphate [cytosol] + Sucrose [cytosol]
   Genes: k141_3_236

116. Sucrose transport via PEP:Pyr PTS
   Phosphoenolpyruvate [cytosol] + Sucrose [extracellular space] -> Pyruvate [cytosol] + Sucrose 6-phosphate [cytosol]
   Genes: k141_98_31

117. Sulfate transport via ABC system, EC 3.6.3.25
   ATP [cytosol] + H2O [cytosol] + Sulfate [extracellular space] -> ADP [cytosol] + H+ [cytosol] + Phosphate [cytosol] + Sulfate [cytosol]
   Genes: k141_32_18 or k141_40_178

118. Sulfur diffusion
   Sulfur [extracellular space] <-> Sulfur [cytosol]
   Genes: none (spontaneous)

119. L-tartrate transport (transport mechanism unknown - evidence from biolog data)
   L-tartrate [extracellular space] <-> L-tartrate [cytosol]

120. Taurine transport via ABC system, EC 3.6.3.36
   ATP [cytosol] + H2O [cytosol] + Taurine [extracellular space] -> ADP [cytosol] + H+ [cytosol] + Phosphate [cytosol] + Taurine [cytosol]
   Genes: k141_3_187 or k141_94_80 or (k141_3_186 and k141_3_187)

121. Thiamine transport via ABC system
   ATP [cytosol] + H2O [cytosol] + Thiamin [extracellular space] -> ADP [cytosol] + H+ [cytosol] + Phosphate [cytosol] + Thiamin [cytosol]
   Genes: k141_26_58

122. Alpha,alpha'-Trehalose 6-phosphate transport (transport mechanism unknown - evidence from biolog data)
   Alpha,alpha'-Trehalose 6-phosphate [extracellular space] <-> Alpha,alpha'-Trehalose 6-phosphate [cytosol]

123. Trehalose transport via PEP:Pyr PTS, EC 2.7.1.69
   Phosphoenolpyruvate [cytosol] + Trehalose [extracellular space] -> Pyruvate [cytosol] + Alpha,alpha'-Trehalose 6-phosphate [cytosol]
   Genes: k141_98_31

124. L tryptophan reversible transport via proton symport
   H+ [extracellular space] + L-Tryptophan [extracellular space] -> H+ [cytosol] + L-Tryptophan [cytosol]
   Genes: k141_37_146

125. Thiosulfate transport via ABC system, EC 3.6.3.25
   ATP [cytosol] + H2O [cytosol] + Thiosulfate [extracellular space] -> ADP [cytosol] + H+ [cytosol] + Phosphate [cytosol] + Thiosulfate [cytosol]
   Genes: k141_32_18

126. Tetradecanoate transport via proton symport
   H+ [periplasm] + Tetradecanoate (n-C14:0) [periplasm] -> H+ [cytosol] + Tetradecanoate (n-C14:0) [cytosol]

127. L tyrosine reversible transport via proton symport
   H+ [extracellular space] + L-Tyrosine [extracellular space] -> H+ [cytosol] + L-Tyrosine [cytosol]
   Genes: k141_37_146

128. L-valine transport via ABC system
   ATP [cytosol] + H2O [cytosol] + L-Valine [extracellular space] -> ADP [cytosol] + H+ [cytosol] + Phosphate [cytosol] + L-Valine [cytosol]
   Genes: k141_107_26 or k141_111_281 or k141_111_282 or k141_37_104 or k141_3_106

129. D-xylose transport via ABC system
   ATP [cytosol] + H2O [cytosol] + D-Xylose [extracellular space] -> ADP [cytosol] + H+ [cytosol] + Phosphate [cytosol] + D-Xylose [cytosol]
   Genes: k141_40_160 and k141_98_124 and k141_98_125 and k141_98_128

130. D-xylose transport in via proton symport
   H+ [extracellular space] + D-Xylose [extracellular space] -> H+ [cytosol] + D-Xylose [cytosol]
   Genes: k141_3_176

131. Zinc transport via ABC system, EC 3.6.3.5
   ATP [cytosol] + H2O [cytosol] + Zinc [extracellular space] -> ADP [cytosol] + H+ [cytosol] + Phosphate [cytosol] + Zinc [cytosol]
   Genes: k141_40_26 or k141_40_27 or k141_58_58 or k141_99_34 or (k141_40_26 and k141_40_27) or (k141_40_27 and k141_99_34)

132. Facilitated diffusion
   Folate [extracellular space] -> Folate [cytosol]
   Genes: k141_26_58 and k141_3_106

133. Acetoin transport via ABC system
   R Acetoin [extracellular space] + ATP [cytosol] + H2O [cytosol] -> R Acetoin [cytosol] + ADP [cytosol] + H+ [cytosol] + Phosphate [cytosol]
   Genes: k141_40_116 or (k141_40_116 and k141_99_34)

134. Acetoin efflux  via ABC system
   R Acetoin [cytosol] + ATP [cytosol] + H2O [cytosol] -> R Acetoin [extracellular space] + ADP [cytosol] + H+ [cytosol] + Phosphate [cytosol]
   Genes: k141_40_116 and k141_99_34

135. Cobalt (Co+2) transport via diffusion (extracellular to cytoplasm)
   Co2+ [cytosol] <-> Co2+ [extracellular space]
   Genes: k141_37_139

136. Cobalt transport via ABC system
   ATP [cytosol] + Co2+ [extracellular space] + H2O [cytosol] -> ADP [cytosol] + Co2+ [cytosol] + H+ [cytosol] + Phosphate [cytosol]
   Genes: k141_26_58 or k141_99_28 or (k141_26_58 and k141_32_18)

137. Copper transport via ABC system, EC 3.6.3.4
   ATP [cytosol] + Copper [extracellular space] + H2O [cytosol] -> ADP [cytosol] + Copper [cytosol] + H+ [cytosol] + Phosphate [cytosol]
   Genes: k141_32_106

138. Copper export via ATPase, EC 3.6.3.4
   ATP [cytosol] + Copper [cytosol] + H2O [cytosol] -> ADP [cytosol] + Copper [extracellular space] + H+ [cytosol] + Phosphate [cytosol]
   Genes: k141_32_106

139. LACLt2
   L-Lactate [extracellular space] <-> L-Lactate [cytosol]

140. Malate HNa lactate antiporter
   2 H+ [extracellular space] + L-Lactate [cytosol] + L-Malate [extracellular space] + Sodium [cytosol] -> 2 H+ [cytosol] + L-Lactate [extracellular space] + L-Malate [cytosol] + Sodium [extracellular space]
   Genes: k141_48_38

141. D-methionine transport via ABC system
   ATP [cytosol] + H2O [cytosol] + D-Methionine [extracellular space] -> ADP [cytosol] + H+ [cytosol] + D-Methionine [cytosol] + Phosphate [cytosol]
   Genes: k141_40_116 or k141_40_178 or (k141_111_281 and k141_40_178)

142. Methionine antiporter
   H+ [extracellular space] + D-Methionine [cytosol] -> H+ [cytosol] + D-Methionine [extracellular space]
   Genes: k141_48_38

143. Molybdate transport via ABC system, EC 3.6.3.29
   ATP [cytosol] + H2O [cytosol] + Molybdate [extracellular space] -> ADP [cytosol] + H+ [cytosol] + Molybdate [cytosol] + Phosphate [cytosol]
   Genes: k141_26_58 or k141_37_58

144. T06232b, EC 3.6.3.29
   ATP [cytosol] + H2O [cytosol] + Molybdate [cytosol] -> ADP [cytosol] + H+ [cytosol] + Molybdate [extracellular space] + Phosphate [cytosol]
   Genes: k141_26_58

145. Nickel transport via ABC system, EC 3.6.3.24
   ATP [cytosol] + H2O [cytosol] + Nickel [extracellular space] -> ADP [cytosol] + H+ [cytosol] + Nickel [cytosol] + Phosphate [cytosol]
   Genes: k141_40_116 or k141_40_160

146. Nickel transport in/out via permease(noH+)
   Nickel [cytosol] <-> Nickel [extracellular space]

Genes: k141_98_31, k141_40_116, k141_99_34, k141_107_26, k141_111_281, k141_111_282, k141_37_104, k141_3_106, k141_3_176, k141_26_58, k141_101_40, k141_58_54, k141_58_58, k141_98_114, k141_111_39, k141_94_81, k141_37_139, k141_99_28, k141_32_18, k141_3_227, k141_98_313, k141_32_106, k141_40_5, k141_111_127, k141_3_262, k141_40_160, k141_40_161, k141_40_162, k141_58_51, k141_98_197, k141_98_198, k141_98_199, k141_98_200, k141_58_52, k141_26_37, k141_40_26, k141_94_40, k141_98_312, k141_98_124, k141_3_192, k141_26_27, k141_40_178, k141_98_128, k141_101_43, k141_26_8, k141_26_9, k141_26_10, k141_37_260, k141_37_261, k141_101_57, k141_3_187, k141_48_38, k141_26_64, k141_40_27, k141_37_58, k141_37_237, k141_37_140, k141_111_119, k141_37_146, k141_94_69, k141_94_71, k141_94_72, k141_94_73, k141_111_201, k141_3_233, k141_3_236, k141_3_259, k141_94_80, k141_98_125, k141_32_150, k141_98_154, k141_3_186

Subsystem: Transport